Biosynthesis of 12-, 14- and 16-membered macrolides in Bacillus cereus AH1271
Subsystem of AGORA2 Bacillus cereus AH1271, a genome-scale metabolic model of Bacillus cereus AH1271, version 2.01. It holds 3 reactions and 2 genes.

1. S-Adenosyl-L-methionine: Avermectin B2b aglycone methyltransferase (AAGLYMT)
   Avermectin B2b aglycone + S-Adenosyl-L-methionine ⇌ S-Adenosyl-L-homocysteine + Avermectin A2b aglycone + proton  (cytosol)
   Genes: WP_000428860.1 or BCERE0028_RS05580

2. S-Adenosyl-L-methionine: Avermectin B1a aglycone methyltransferase (AAMT)
   Avermectin B1a aglycone + S-Adenosyl-L-methionine ⇌ S-Adenosyl-L-homocysteine + Avermectin A1a aglycone + proton  (cytosol)
   Genes: WP_000428860.1 or BCERE0028_RS05580

3. S-Adenosyl-L-methionine:  Avermectin B1b aglycone methyltransferase (AAMTHT)
   Avermectin B1b aglycone + S-Adenosyl-L-methionine ⇌ S-Adenosyl-L-homocysteine + Avermectin A1b aglycone + proton  (cytosol)
   Genes: WP_000428860.1 or BCERE0028_RS05580